Sulfur metabolism in Kineococcus radiotolerans (strain ATCC BAA-149 / DSM 14245 / SRS30216)
Subsystem of Path2Models BMID000000140563, a genome-scale metabolic model of Kineococcus radiotolerans (strain ATCC BAA-149 / DSM 14245 / SRS30216). It holds 6 reactions and 8 genes.
The model assigns no subsystems; reactions are grouped by the KEGG pathway of their KEGG reaction, so a group may be only a fragment of its pathway. Arrows are two-way because the pipeline did not curate directions.

1. O3-acetyl-L-serine:hydrogen-sulfide 2-amino-2-carboxyethyltransferase, EC 2.5.1.47, 2.5.1.49, 2.5.1.65, 4.2.99.8
   acetate + L-cysteine zwitterion <-> O-acetyl-L-serine zwitterion + hydrogen sulfide  (intracellular)
   Genes: Krad_3301 or MetaCyc_GI4N_1149_MONOMER

2. acetyl-CoA:L-serine O-acetyltransferase, EC 2.3.1.30
   CoA + O-acetyl-L-serine zwitterion <-> acetyl-CoA(4-) + L-serine  (intracellular)
   Genes: Krad_0561

3. O4-succinyl-L-homoserine:hydrogen sulfide S-(3-amino-3-carboxypropyl)transferase, EC 2.5.1.-, 2.5.1.48, 4.2.99.9
   O-succinyl-L-homoserinate(1-) + hydrogen sulfide <-> homocysteine zwitterion + succinate(2-)  (intracellular)
   Genes: Krad_3476 or Krad_1092 or Krad_1362

4. ATP:sulfate adenylyltransferase, EC 2.7.7.4
   H(+) + ATP + sulfate <-> diphosphate(3-) + adenosine 5'-phosphosulfate  (intracellular)
   Genes: MetaCyc_GI4N_1550_MONOMER

5. ATP:adenylylsulfate 3'-phosphotransferase, EC 2.7.1.25
   H(+) + 3'-phosphoadenosine-5'-phosphosulfate + ADP <-> adenosine 5'-phosphosulfate + ATP  (intracellular)
   Genes: MetaCyc_GI4N_1550_MONOMER

6. alkanesulfonate, reduced-FMN:oxygen oxidoreductase, EC 1.14.14.5
   2 H(+) + H2O + aldehyde + flavin mononucleotide + HSO(3)(-) <-> FMNH2 + dioxygen + an alkanesulfonate  (intracellular)
   Genes: MetaCyc_GI4N_2781_MONOMER

Genes: Krad_3476, Krad_1092, Krad_1362, Krad_3301, MetaCyc_GI4N_1149_MONOMER, Krad_0561, MetaCyc_GI4N_1550_MONOMER, MetaCyc_GI4N_2781_MONOMER